One subsystem of Lactobacillus curvatus strain RI-198 (Tjmoutinho/Lactobacillus), a genome-scale metabolic model of Latilactobacillus curvatus: 10 reactions and 8 genes.
The model file names no subsystems; reactions are grouped by the subsystem or pathway that their identifiers have in BiGG, VMH, KEGG or MetaCyc, so a group may be only a fragment of its pathway.

1. N-Ribosylnicotinamide:orthophosphate ribosyltransferase, EC 2.4.2.1
   Phosphate + N-Ribosylnicotinamide <-> H+ + Nicotinamide + Ribose 1-phosphate  (cytosol)
   Genes: 28038__SBML_DOT!SBML_DOT__peg_._660

2. Nicotinamide amidohydrolase, EC 3.5.1.19, 3.5.1.4
   H2O + Nicotinamide -> NH3 + Niacin  (cytosol)
   Genes: 28038__SBML_DOT!SBML_DOT__peg_._1457

3. Nicotinate D-ribonucleoside:orthophosphate ribosyltransferase, EC 2.4.2.1
   Phosphate + Nicotinate D-ribonucleoside <-> H+ + Niacin + Ribose 1-phosphate  (cytosol)
   Genes: 28038__SBML_DOT!SBML_DOT__peg_._660

4. Nicotinate D-ribonucleotide:diphosphate phosphoribosyltransferase, EC 2.4.2.11
   PPi + Nicotinate ribonucleotide <-> PRPP + Niacin  (cytosol)
   Genes: 28038__SBML_DOT!SBML_DOT__peg_._785

5. Nicotinate-nucleotide:pyrophosphate phosphoribosyltransferase (carboxylating), EC 2.4.2.19
   H+ + PRPP + Quinolinate -> CO2 + PPi + Nicotinate ribonucleotide  (cytosol)
   Genes: 28038__SBML_DOT!SBML_DOT__peg_._799

6. ATP:nicotinamide-nucleotide adenylyltransferase, EC 2.7.7.1, 2.7.7.18
   ATP + Nicotinate ribonucleotide <-> PPi + Deamido-NAD  (cytosol)
   Genes: 28038__SBML_DOT!SBML_DOT__peg_._154 or 28038__SBML_DOT!SBML_DOT__peg_._154

7. deamido-NAD+:ammonia ligase (AMP-forming), EC 6.3.1.5, 6.3.5.1
   ATP + NH3 + Deamido-NAD -> NAD + PPi + AMP + 2 H+  (cytosol)
   Genes: 28038__SBML_DOT!SBML_DOT__peg_._786

8. ATP:N-ribosylnicotinamide 5'-phosphotransferase, EC 2.7.1.22
   ATP + N-Ribosylnicotinamide <-> ADP + H+ + Nicotinamide ribonucleotide  (cytosol)
   Genes: 28038__SBML_DOT!SBML_DOT__peg_._306

9. ATP:nicotinamide-nucleotide adenylyltransferase, EC 2.7.7.1, 2.7.7.18
   ATP + Nicotinamide ribonucleotide <-> NAD + PPi  (cytosol)
   Genes: 28038__SBML_DOT!SBML_DOT__peg_._154

10. ATP:NAD+ 2'-phosphotransferase, EC 2.7.1.23
   ATP + NAD <-> NADP + ADP + H+  (cytosol)
   Genes: 28038__SBML_DOT!SBML_DOT__peg_._377

Subsystem: Nicotinate and nicotinamide metabolism